Purine synthesis in Bacillus sonorensis L12
Subsystem of AGORA 1.03 Bacillus sonorensis L12, a genome-scale metabolic model of Bacillus sonorensis L12. It holds 11 reactions and 12 genes.

reaction | equation | compartment | EC | gene rule | PMID
adenylsuccinate lyase | N6-(1,2-Dicarboxyethyl)-AMP <=> AMP + Fumarate | cytosol | 4.3.2.2 | 1274524.3.peg.1422 | -
adenylosuccinate lyase | (S)-2-[5-Amino-1-(5-phospho-D-ribosyl)imidazole-4-carboxamido]succinate <=> 5-Amino-1-(5-Phospho-D-ribosyl)imidazole-4-carboxamide + Fumarate | cytosol | 4.3.2.2 | 1274524.3.peg.1422 | -
Phosphoribosylaminoimidazolecarboxamide Formyltransferase | 10-Formyltetrahydrofolate + 5-Amino-1-(5-Phospho-D-ribosyl)imidazole-4-carboxamide <=> 5-Formamido-1-(5-phospho-D-ribosyl)imidazole-4-carboxamide + 5,6,7,8-Tetrahydrofolate | cytosol | 2.1.2.3 | 1274524.3.peg.1430 | -
IMP Cyclohydrolase | H2O + IMP <=> 5-Formamido-1-(5-phospho-D-ribosyl)imidazole-4-carboxamide | cytosol | 2.1.2.3, 3.5.4.10 | 1274524.3.peg.1430 | -
Glutamine Phosphoribosyldiphosphate Amidotransferase | L-glutamine + H2O + 5-Phospho-alpha-D-ribose 1-diphosphate => L-glutamate(1-) + Diphosphate + 5-Phospho-beta-D-ribosylamine | cytosol | 2.4.2.14 | 1274524.3.peg.1427 | -
phosphoribosylglycinamide synthetase | ATP + Glycine + 5-Phospho-beta-D-ribosylamine => ADP + N1-(5-Phospho-D-ribosyl)glycinamide + H+ + phosphate | cytosol | - | 1274524.3.peg.1431 | -
phosphoribosylglycinamide formyltransferase, irreversible | 10-Formyltetrahydrofolate + N1-(5-Phospho-D-ribosyl)glycinamide => N2-Formyl-N1-(5-phospho-D-ribosyl)glycinamide + H+ + 5,6,7,8-Tetrahydrofolate | cytosol | - | 1274524.3.peg.1429 | -
Phosphoribosylformylglycinamidine Synthase | ATP + N2-Formyl-N1-(5-phospho-D-ribosyl)glycinamide + L-glutamine + H2O => ADP + 2-(Formamido)-N1-(5-phospho-D-ribosyl)acetamidine + L-glutamate(1-) + H+ + phosphate | cytosol | 6.3.5.3 | 1274524.3.peg.1424 or 1274524.3.peg.1425 or 1274524.3.peg.1426 | -
phosphoribosylaminoimidazole synthase | ATP + 2-(Formamido)-N1-(5-phospho-D-ribosyl)acetamidine => ADP + 5-amino-1-(5-phospho-D-ribosyl)imidazole + 2 H+ + phosphate | cytosol | 6.3.3.1 | 1274524.3.peg.1428 | -
Phosphoribosylaminoimidazole carboxylase | 5-amino-1-(5-phospho-D-ribosyl)imidazole + ATP + Bicarbonate => 5-amino-1-(5-phospho-D-ribosyl)imidazole-4-carboxylate + ADP + H+ + phosphate | cytosol | - | 1274524.3.peg.1420 or 1274524.3.peg.1421 | -
phosphoribosylaminoimidazolesuccinocarboxamide synthase | 5-amino-1-(5-phospho-D-ribosyl)imidazole-4-carboxylate + L-aspartate(1-) + ATP => (S)-2-[5-Amino-1-(5-phospho-D-ribosyl)imidazole-4-carboxamido]succinate + ADP + H+ + phosphate | cytosol | 6.3.2.6 | 1274524.3.peg.1423 | -